One subsystem of Lactobacillus crispatus DSM 20584 = JCM 1185 (Tjmoutinho/Lactobacillus), a genome-scale metabolic model of Lactobacillus crispatus DSM 20584 = JCM 1185 = ATCC 33820: 6 reactions and 10 genes.
The model file names no subsystems; reactions are grouped by the subsystem or pathway that their identifiers have in BiGG, VMH, KEGG or MetaCyc, so a group may be only a fragment of its pathway.

reaction | equation | compartment | EC | gene rule | PMID
(S)-2-Methyl-3-oxopropanoyl-CoA:pyruvate carboxyltransferase | Pyruvate + D-methylmalonyl-CoA <=> Oxaloacetate + Propionyl-CoA | cytosol | 2.1.3.1 | 1423736_._3_._peg_._2091 | -
Malonyl-CoA:pyruvate carboxytransferase | Pyruvate + Malonyl-CoA <=> Acetyl-CoA + Oxaloacetate | cytosol | 2.1.3.1 | 1423736_._3_._peg_._2091 | -
propanoyl-CoA:phosphate propanoyltransferase | Phosphate + Propionyl-CoA <=> CoA + Propionyl phosphate | cytosol | 2.3.1.-, 2.3.1.222, 2.3.1.8 | 1423736_._3_._peg_._546 | -
ATP:propanoate phosphotransferase | ATP + Propionate <=> ADP + Propionyl phosphate | cytosol | 2.7.2.1, 2.7.2.15 | 1423736_._3_._peg_._2692 or 1423736_._3_._peg_._3112 or 1423736_._3_._peg_._485 | -
3-oxopropanoate:NADP+ oxidoreductase (CoA-malonylating) | NADP + CoA + 3-Oxopropanoate <=> NADPH + H+ + Malonyl-CoA | cytosol | 1.2.1.-, 1.2.1.18, 1.2.1.75 | 1423736_._3_._peg_._1302 or 1423736_._3_._peg_._1303 | -
2-Hydroxybutyrate:NAD+ oxidoreductase | NAD + 2-Hydroxybutyrate <=> NADH + H+ + 2-Oxobutyrate | cytosol | 1.1.1.27 | 1423736_._3_._peg_._171 or 1423736_._3_._peg_._1836 or 1423736_._3_._peg_._2177 | -

Genes: 1423736_._3_._peg_._2091, 1423736_._3_._peg_._1302, 1423736_._3_._peg_._1303, 1423736_._3_._peg_._546, 1423736_._3_._peg_._2692, 1423736_._3_._peg_._3112, 1423736_._3_._peg_._485, 1423736_._3_._peg_._171, 1423736_._3_._peg_._1836, 1423736_._3_._peg_._2177

Subsystem: Propanoate metabolism